# Fructose and mannose metabolism - Chelativorans sp. BNC1
KEGG pathway mes00051
Organism: Chelativorans sp. BNC1 (Prokaryotes > Bacteria > Alphaproteobacteria > Chelativorans)
Derived from the reference map by orthology, which does not show that the pathway is active here.
Class: Metabolism > Carbohydrate metabolism

[GDP-Man biosynthesis, Fru-6P => GDP-Man (module M01000, complete in this genome)]
Step 1: D-Fructose 6-phosphate <=> D-Mannose 6-phosphate. D-Mannose 6-phosphate <=> D-Fructose 6-phosphate (R00772, EC 5.3.1.8). Catalysed by mannose-1-phosphate guanylyltransferase / mannose-6-phosphate isomerase: Meso_0456.
Step 2: D-Mannose 6-phosphate <=> D-Mannose 1-phosphate (R01818, EC 5.4.2.8). Catalysed by phosphomannomutase / phosphoglucomutase: Meso_0831.
Step 3: D-Mannose 1-phosphate => GDP-mannose. GTP + D-Mannose 1-phosphate <=> Diphosphate + GDP-mannose (R00885, EC 2.7.7.13). Catalysed by mannose-1-phosphate guanylyltransferase / mannose-6-phosphate isomerase: Meso_0456.

[Further reactions]
D-Fructose => D-Fructose 6-phosphate. ATP + D-Fructose <=> ADP + D-Fructose 6-phosphate (R00760, EC 2.7.1.4). Catalysed by fructokinase: Meso_0836.
D-Fructose 6-phosphate => D-Fructose 1,6-bisphosphate. ATP + D-Fructose 6-phosphate <=> ADP + D-Fructose 1,6-bisphosphate (R00756, EC 2.7.1.11). Catalysed by ATP-dependent phosphofructokinase / diphosphate-dependent phosphofructokinase: Meso_3467.
D-Fructose 1,6-bisphosphate => D-Fructose 6-phosphate. D-Fructose 1,6-bisphosphate + H2O <=> D-Fructose 6-phosphate + Orthophosphate (R00762, EC 3.1.3.11). Catalysed by fructose-1,6-bisphosphatase II / sedoheptulose-1,7-bisphosphatase: Meso_0989.
D-Fructose 6-phosphate <=> D-Fructose 1,6-bisphosphate. Diphosphate + D-Fructose 6-phosphate <=> Orthophosphate + D-Fructose 1,6-bisphosphate (R00764, EC 2.7.1.90). Catalysed by ATP-dependent phosphofructokinase / diphosphate-dependent phosphofructokinase: Meso_3467.
D-Fructose 1,6-bisphosphate <=> D-Glyceraldehyde 3-phosphate. D-Fructose 1,6-bisphosphate <=> Glycerone phosphate + D-Glyceraldehyde 3-phosphate (R01068, EC 4.1.2.13). Catalysed by fructose-bisphosphate aldolase, class I: Meso_3436.
D-Glyceraldehyde 3-phosphate <=> Glycerone phosphate (R01015, EC 5.3.1.1). Catalysed by triosephosphate isomerase (TIM): Meso_1636.
D-Fructose 1-phosphate <=> Glycerone phosphate + D-Glyceraldehyde (R02568, EC 4.1.2.13). Catalysed by fructose-bisphosphate aldolase, class I: Meso_3436.
D-Mannose => D-Mannose 6-phosphate. Protein N(pi)-phospho-L-histidine + D-Mannose <=> Protein histidine + D-Mannose 6-phosphate (R02630, EC 2.7.1.191). Catalysed by mannose PTS system EIIA component: Meso_3574.
L-Rhamnonate => 2-Dehydro-3-deoxy-L-rhamnonate. L-Rhamnonate <=> 2-Dehydro-3-deoxy-L-rhamnonate + H2O (R03774, EC 4.2.1.90). Catalysed by L-rhamnonate dehydratase: Meso_3046, Meso_4454.
2-Dehydro-3-deoxy-L-rhamnonate => 2,4-Diketo-3-deoxy-L-fuconate. 2-Dehydro-3-deoxy-L-rhamnonate + NAD+ <=> 2,4-Diketo-3-deoxy-L-fuconate + NADH + H+ (R11339, EC 1.1.1.401). Catalysed by 2-dehydro-3-deoxy-L-rhamnonate dehydrogenase (NAD+): Meso_0411, Meso_0784.
2,4-Diketo-3-deoxy-L-fuconate => (S)-Lactate. 2,4-Diketo-3-deoxy-L-fuconate + H2O <=> (S)-Lactate + Pyruvate (R10691, EC 3.7.1.26). Catalysed by 2,4-didehydro-3-deoxy-L-rhamnonate hydrolase: Meso_3545.
D-Sorbitol <=> D-Fructose. D-Sorbitol + NAD+ <=> D-Fructose + NADH + H+ (R00875, EC 1.1.1.14, 1.1.1.-). Catalysed by L-iditol 2-dehydrogenase: Meso_3701; galactitol 2-dehydrogenase / sorbitol dehydrogenase: Meso_3781, Meso_3782.
alpha-D-Glucose <=> D-Fructose (R00878, EC 5.3.1.5). Catalysed by xylose isomerase: Meso_2820.
D-Allose 6-phosphate <=> D-Allulose 6-phosphate (R09030, EC 5.3.1.6). Catalysed by ribose 5-phosphate isomerase B: Meso_2515.
L-Fucose => L-Fucono-1,5-lactone. L-Fucose + NAD+ <=> L-Fucono-1,5-lactone + NADH + H+ (R08926, EC 1.1.1.122). Catalysed by D-threo-aldose 1-dehydrogenase: Meso_1609.
L-Fucono-1,5-lactone => L-Fuconate. L-Fucono-1,5-lactone + H2O <=> L-Fuconate (R10689, EC 3.1.1.120). Catalysed by L-fucono-1,5-lactonase: Meso_1610.
2-Dehydro-3-deoxy-L-fuconate => 2,4-Diketo-3-deoxy-L-fuconate. 2-Dehydro-3-deoxy-L-fuconate + NAD+ <=> 2,4-Diketo-3-deoxy-L-fuconate + NADH + H+ (R10690, EC 1.1.1.434). Catalysed by 2-dehydro-3-deoxy-L-fuconate 4-dehydrogenase: Meso_3546.

[Modules complete in this genome]
GDP-Man biosynthesis, Fru-6P => GDP-Man (M01000)
